Bacterial secretion system - Erythrobacter litoralis HTCC2594
KEGG pathway eli03070
Organism: Erythrobacter litoralis HTCC2594 (Prokaryotes > Bacteria > Alphaproteobacteria > Erythrobacter)
The steps and any description are KEGG's general ones. This genome's genes are matched to them by orthology.
Class: Environmental Information Processing > Membrane transport

Genes:
ELI_12915: outer membrane protein TolC, putative [K12340]
ELI_03595: preprotein translocase subunit [K03072]
ELI_03600: preprotein translocase subunit [K03074]
ELI_11100: preprotein translocase, SecE subunit [K03073]
ELI_06465: hypothetical protein [K03075]
ELI_08085: probable preprotein translocase [K03076]
ELI_03590: YajC [K03210]
ELI_10635: preprotein translocase subunit [K03217]
ELI_05095: preprotein translocase subunit [K03070; EC 7.4.2.8]
ELI_03905: signal recognition particle GTPase [K03110]
ELI_10500: preprotein translocase subunit [K03071]
ELI_07480: signal recognition particle GTPase [K03106; EC 3.6.5.4]
ELI_01595: hypothetical protein [K03116]
ELI_01600: Sec-independent protein secretion pathway component [K03117]
ELI_01605: Sec-independent protein secretion pathway component [K03118]
ELI_03215: hypothetical protein [K03197]
ELI_03220: type IV secretion system protein B3, putative [K03198]
ELI_03235: type IV secretion system protein B9, putative [K03204]
ELI_03230: hypothetical protein [K03201]
ELI_03240: type IV secretion system protein B10, putative [K03195]
ELI_03225: type IV secretion system protein B4, putative [K03199; EC 7.4.2.8]
ELI_03245: type IV secretion system protein B11, putative [K03196; EC 7.4.2.8]
